Streptococcus_pneumoniae_R6_SEED_model (yw595/SEED): Pterin biosynthesis
Organism: Streptococcus pneumoniae R6
6 reactions and 2 genes.

- NADPH + H+ + Dihydrobiopterin <=> NADP + Tetrahydrobiopterin in the cytosol. NADPH:6,7-dihydropteridine oxidoreductase (EC 1.5.1.34), encoded by peg.546.
- NADH + H+ + Dihydrobiopterin <=> NAD + Tetrahydrobiopterin in the cytosol. NADH:6,7-dihydropteridine oxidoreductase (EC 1.5.1.34), encoded by peg.546.
- H2O + GTP => Formamidopyrimidine nucleoside triphosphate in the cytosol. GTP 7,8-8,9-dihydrolase (EC 3.5.4.16), encoded by peg.268.
- H2O + Formamidopyrimidine nucleoside triphosphate <=> Formate + H+ + 2,5-Diaminopyrimidine nucleoside triphosphate in the cytosol. Formamidopyrimidine nucleoside triphosphate 7,8-8,9-dihydrolase (EC 3.5.4.16), encoded by peg.268.
- 2,5-Diaminopyrimidine nucleoside triphosphate <=> 2,5-Diamino-6-(5'-triphosphoryl-3',4'-trihydroxy-2'-oxopentyl)- amino-4-oxopyrimidine in the cytosol. GTP 7,8-8,9-dihydrolase (EC 3.5.4.16), encoded by peg.268.
- 2,5-Diamino-6-(5'-triphosphoryl-3',4'-trihydroxy-2'-oxopentyl)- amino-4-oxopyrimidine => H2O + 7,8-Dihydroneopterin 3'-triphosphate in the cytosol. 2-Amino-4-hydroxy-6-(erythro-1,2,3-trihydroxypropyl) (EC 3.5.4.16), encoded by peg.268.

Genes: peg.546, peg.268